One subsystem of Path2Models BMID000000142818, a genome-scale metabolic model of Chlamydia trachomatis serovar G (strain G/9768): 3 reactions and 3 genes.
The model assigns no subsystems; reactions are grouped by the KEGG pathway of their KEGG reaction, so a group may be only a fragment of its pathway. Arrows are two-way because the pipeline did not curate directions.

1. UDP-N-acetylmuramoyl-L-alanine:D-glutamate ligase(ADP-forming), EC 6.3.2.9
   H(+) + ADP + phosphate + UDP-N-acetylmuramoyl-L-alanyl-D-glutamate(4-) ⇌ UDP-N-acetylmuramoyl-L-alaninate(3-) + ATP + D-glutamate  (intracellular)
   Genes: G9768_04020 or MetaCyc_GJU4_807_MONOMER
   KEGG R02783

2. glutamate racemase, EC 5.1.1.3
   L-glutamate ⇌ D-glutamate  (intracellular)
   KEGG R00260

3. UDP-N-acetylmuramate:L-alanine ligase (ADP-forming), EC 6.3.2.8
   H(+) + UDP-N-acetylmuramoyl-L-alaninate(3-) + ADP + phosphate ⇌ ATP + L-alanine zwitterion + UDP-N-acetyl-alpha-D-muramate  (intracellular)
   Genes: MetaCyc_GJU4_811_MONOMER
   KEGG R03193

Genes: G9768_04020, MetaCyc_GJU4_807_MONOMER, MetaCyc_GJU4_811_MONOMER

Subsystem: D-Glutamine and D-glutamate metabolism